A KEGG organism pathway
Organism: Candidatus Nitrotoga arctica (Prokaryotes > Bacteria > Betaproteobacteria > Nitrotoga)
Genes are placed on KEGG's reference pathway by orthology. The organism may not use every step.

[Reaction sequence 1]
(1) D-Fructose 6-phosphate => D-Glucosamine 6-phosphate. L-Glutamine + D-Fructose 6-phosphate <=> L-Glutamate + D-Glucosamine 6-phosphate (R00768, EC 2.6.1.16). Catalysed by glutamine---fructose-6-phosphate transaminase (isomerizing): glmS (NTG6680_0690).
(2) D-Glucosamine 6-phosphate => alpha-D-Glucosamine 1-phosphate. alpha-D-Glucosamine 1-phosphate <=> D-Glucosamine 6-phosphate (R02060, EC 5.4.2.10). Catalysed by phosphoglucosamine mutase: glmM (NTG6680_2476).
(3) alpha-D-Glucosamine 1-phosphate => N-Acetyl-alpha-D-glucosamine 1-phosphate. Acetyl-CoA + alpha-D-Glucosamine 1-phosphate <=> CoA + N-Acetyl-alpha-D-glucosamine 1-phosphate (R05332, EC 2.3.1.157). Catalysed by bifunctional UDP-N-acetylglucosamine pyrophosphorylase / glucosamine-1-phosphate N-acetyltransferase: glmU (NTG6680_3176).
(4) N-Acetyl-alpha-D-glucosamine 1-phosphate => UDP-N-acetyl-alpha-D-glucosamine. UTP + N-Acetyl-alpha-D-glucosamine 1-phosphate <=> Diphosphate + UDP-N-acetyl-alpha-D-glucosamine (R00416, EC 2.7.7.23). Catalysed by bifunctional UDP-N-acetylglucosamine pyrophosphorylase / glucosamine-1-phosphate N-acetyltransferase: glmU.
(5) UDP-N-acetyl-alpha-D-glucosamine => UDP-N-acetyl-3-(1-carboxyvinyl)-D-glucosamine. Phosphoenolpyruvate + UDP-N-acetyl-alpha-D-glucosamine <=> UDP-N-acetyl-3-(1-carboxyvinyl)-D-glucosamine + Orthophosphate (R00660, EC 2.5.1.7). Catalysed by UDP-N-acetylglucosamine 1-carboxyvinyltransferase: murA (NTG6680_3145).
(6) UDP-N-acetyl-3-(1-carboxyvinyl)-D-glucosamine => UDP-N-acetylmuramate. UDP-N-acetylmuramate + NAD+ <=> UDP-N-acetyl-3-(1-carboxyvinyl)-D-glucosamine + NADH + H+ (R03191, EC 1.3.1.98). Catalysed by UDP-N-acetylmuramate dehydrogenase: murB (NTG6680_3065). Alternatively: UDP-N-acetylmuramate + NADP+ <=> UDP-N-acetyl-3-(1-carboxyvinyl)-D-glucosamine + NADPH + H+ (R03192, EC 1.3.1.98). Catalysed by UDP-N-acetylmuramate dehydrogenase: murB.

[Reaction sequence 2]
(1) D-Ribulose 5-phosphate => D-Arabinose 5-phosphate. D-Arabinose 5-phosphate <=> D-Ribulose 5-phosphate (R01530, EC 5.3.1.13). Catalysed by arabinose-5-phosphate isomerase: kdsD (NTG6680_3142).
(2) D-Arabinose 5-phosphate => 3-Deoxy-D-manno-octulosonate 8-phosphate. 3-Deoxy-D-manno-octulosonate 8-phosphate + Orthophosphate <=> Phosphoenolpyruvate + D-Arabinose 5-phosphate + H2O (R03254, EC 2.5.1.55). Catalysed by 2-dehydro-3-deoxyphosphooctonate aldolase (KDO 8-P synthase): kdsA (NTG6680_1772).
(3) 3-Deoxy-D-manno-octulosonate 8-phosphate => 3-Deoxy-D-manno-octulosonate. 3-Deoxy-D-manno-octulosonate 8-phosphate + H2O <=> 3-Deoxy-D-manno-octulosonate + Orthophosphate (R03350, EC 3.1.3.45). Catalysed by 3-deoxy-D-manno-octulosonate 8-phosphate phosphatase (KDO 8-P phosphatase): kdsC (NTG6680_3141).
(4) 3-Deoxy-D-manno-octulosonate => CMP-3-deoxy-D-manno-octulosonate. CTP + 3-Deoxy-D-manno-octulosonate <=> Diphosphate + CMP-3-deoxy-D-manno-octulosonate (R03351, EC 2.7.7.38). Catalysed by 3-deoxy-manno-octulosonate cytidylyltransferase (CMP-KDO synthetase): kdsB (NTG6680_0407).

[Reaction sequence 3]
(1) D-Glucose 1-phosphate => dTDP-glucose. dTTP + D-Glucose 1-phosphate <=> Diphosphate + dTDP-glucose (R02328, EC 2.7.7.24). Catalysed by glucose-1-phosphate thymidylyltransferase: rfbA (NTG6680_2783).
(2) dTDP-glucose => dTDP-4-oxo-6-deoxy-D-glucose. dTDP-glucose <=> dTDP-4-oxo-6-deoxy-D-glucose + H2O (R06513, EC 4.2.1.46). Catalysed by dTDP-glucose 4,6-dehydratase: rfbB (NTG6680_2782).
(3) dTDP-4-oxo-6-deoxy-D-glucose <=> dTDP-4-dehydro-beta-L-rhamnose (R06514, EC 5.1.3.13). Catalysed by dTDP-4-dehydrorhamnose 3,5-epimerase: rfbC (NTG6680_2784).
(4) dTDP-4-dehydro-beta-L-rhamnose => dTDP-L-rhamnose. dTDP-L-rhamnose + NADP+ <=> dTDP-4-dehydro-beta-L-rhamnose + NADPH + H+ (R02777, EC 1.1.1.133). Catalysed by dTDP-4-dehydrorhamnose reductase: rfbD (NTG6680_2756).

[Reaction sequence 4]
(1) UDP-N-acetyl-alpha-D-glucosamine => UDP-N-acetyl-2-amino-2-deoxy-D-glucuronate. UDP-N-acetyl-alpha-D-glucosamine + 2 NAD+ + H2O <=> UDP-N-acetyl-2-amino-2-deoxy-D-glucuronate + 2 NADH + 2 H+ (R00421, EC 1.1.1.136). Catalysed by UDP-N-acetyl-D-glucosamine/UDP-N-acetyl-D-galactosamine dehydrogenase: capL (NTG6680_2220).
(2) UDP-N-acetyl-2-amino-2-deoxy-D-glucuronate <=> UDP-N-acetyl-D-galactosaminuronic acid (R08706, EC 5.1.3.45). Catalysed by UDP-N-acetylglucosamine/UDP-N-acetyl-alpha-D-glucosaminouronate 4-epimerase: vipB (NTG6680_2254).
(3) From the substrate of step 1: UDP-N-acetyl-alpha-D-glucosamine <=> UDP-N-acetyl-D-galactosamine (R00418, EC 5.1.3.7). Catalysed by UDP-N-acetylglucosamine/UDP-N-acetyl-alpha-D-glucosaminouronate 4-epimerase: vipB.
(4) UDP-N-acetyl-D-galactosamine => UDP-N-acetyl-D-galactosaminuronic acid. UDP-N-acetyl-D-galactosamine + 2 NAD+ + H2O <=> UDP-N-acetyl-D-galactosaminuronic acid + 2 NADH + 2 H+ (R06894, EC 1.1.1.-). Catalysed by UDP-N-acetyl-D-glucosamine/UDP-N-acetyl-D-galactosamine dehydrogenase: capL.

[Reaction sequence 5]
(1) 1,6-Anhydro-N-acetyl-beta-muramate => N-Acetylmuramic acid 6-phosphate. ATP + 1,6-Anhydro-N-acetyl-beta-muramate + H2O <=> ADP + N-Acetylmuramic acid 6-phosphate (R12755, EC 2.7.1.170). Catalysed by anhydro-N-acetylmuramic acid kinase: anmK (NTG6680_2826).
(2) N-Acetylmuramic acid 6-phosphate => N-Acetylmuramate. N-Acetylmuramic acid 6-phosphate + H2O <=> N-Acetylmuramate + Orthophosphate (R11785, EC 3.1.3.105). Catalysed by N-acetyl-D-muramate 6-phosphate phosphatase: NTG6680_2188.
(3) N-Acetylmuramate => N-Acetylmuramic acid alpha-1-phosphate. N-Acetylmuramate + ATP <=> N-Acetylmuramic acid alpha-1-phosphate + ADP (R11024, EC 2.7.1.221). Catalysed by N-acetylmuramate 1-kinase: amgK (NTG6680_0166).
(4) N-Acetylmuramic acid alpha-1-phosphate => UDP-N-acetylmuramate. N-Acetylmuramic acid alpha-1-phosphate + UTP <=> UDP-N-acetylmuramate + Diphosphate (R11025, EC 2.7.7.99). Catalysed by N-acetyl-alpha-D-muramate 1-phosphate uridylyltransferase: murU (NTG6680_0167).

[Reaction sequence 6]
(1) alpha-D-Glucose => alpha-D-Glucose 6-phosphate. ATP + alpha-D-Glucose <=> ADP + alpha-D-Glucose 6-phosphate (R01786, EC 2.7.1.2). Catalysed by glucokinase: glk (NTG6680_1703).
(2) alpha-D-Glucose 6-phosphate => D-Glucose 1-phosphate. D-Glucose 1-phosphate <=> alpha-D-Glucose 6-phosphate (R00959, EC 5.4.2.2). Catalysed by phosphoglucomutase: pgm (NTG6680_2995); phosphomannomutase / phosphoglucomutase: pgm (NTG6680_0948).
(3) D-Glucose 1-phosphate => UDP-glucose. UTP + D-Glucose 1-phosphate <=> Diphosphate + UDP-glucose (R00289, EC 2.7.7.9). Catalysed by UTP--glucose-1-phosphate uridylyltransferase: galU (NTG6680_1589).

[Reaction sequence 7]
(1) D-Fructose 6-phosphate <=> D-Mannose 6-phosphate. D-Mannose 6-phosphate <=> D-Fructose 6-phosphate (R00772, EC 5.3.1.8). Catalysed by mannose-1-phosphate guanylyltransferase / mannose-6-phosphate isomerase: cpsB (NTG6680_2780).
(2) D-Mannose 6-phosphate <=> D-Mannose 1-phosphate (R01818, EC 5.4.2.8). Catalysed by phosphomannomutase / phosphoglucomutase: pgm.
(3) D-Mannose 1-phosphate => GDP-mannose. GTP + D-Mannose 1-phosphate <=> Diphosphate + GDP-mannose (R00885, EC 2.7.7.13). Catalysed by mannose-1-phosphate guanylyltransferase / mannose-6-phosphate isomerase: cpsB.

[Reaction sequence 8]
(1) GDP-mannose => GDP-4-dehydro-6-deoxy-D-mannose. GDP-mannose <=> GDP-4-dehydro-6-deoxy-D-mannose + H2O (R00888, EC 4.2.1.47). Catalysed by GDPmannose 4,6-dehydratase: gmd (NTG6680_2304), gmd (NTG6680_2773).
(2) GDP-4-dehydro-6-deoxy-D-mannose => GDP-L-fucose. GDP-L-fucose + NADP+ <=> GDP-4-dehydro-6-deoxy-D-mannose + NADPH + H+ (R05692, EC 1.1.1.271). Catalysed by GDP-L-fucose synthase: fcl (NTG6680_2305).

[Reaction sequence 9 (genes listed for only part of it)]
(1) UDP-glucose => UDP-glucuronate. UDP-glucose + H2O + 2 NAD+ <=> UDP-glucuronate + 2 NADH + 2 H+ (R00286, EC 1.1.1.22). Catalysed by UDPglucose 6-dehydrogenase: udg (NTG6680_2779).
(2) UDP-glucuronate => UDP-D-xylose. UDP-glucuronate <=> UDP-D-xylose + CO2 (R01384, EC 4.1.1.35). Catalysed by UDP-glucuronate decarboxylase: NTG6680_0079.
(3) UDP-D-xylose <=> UDP-L-arabinose. Reaction R01473. No gene is listed for this step.

[Reaction sequence 10 (genes listed for only part of it)]
(1) UDP-N-acetyl-alpha-D-glucosamine => UDP-2-acetamido-4-dehydro-2,6-dideoxyglucose. Reaction R10266. No gene is listed for this step.
(2) UDP-2-acetamido-4-dehydro-2,6-dideoxyglucose => UDP-2-acetamido-2,6-dideoxy-alpha-D-glucose. UDP-2-acetamido-4-dehydro-2,6-dideoxyglucose + NADPH + H+ <=> UDP-2-acetamido-2,6-dideoxy-alpha-D-glucose + NADP+ (R12556, EC 1.1.1.426). Catalysed by UDP-N-acetyl-alpha-D-quinovosamine dehydrogenase: galE (NTG6680_2769). Alternatively: UDP-2-acetamido-4-dehydro-2,6-dideoxyglucose + NADH + H+ <=> UDP-2-acetamido-2,6-dideoxy-alpha-D-glucose + NAD+ (R12760, EC 1.1.1.426). Catalysed by UDP-N-acetyl-alpha-D-quinovosamine dehydrogenase: galE.

[Further reactions]
- D-glycero-beta-D-manno-Heptose 1,7-bisphosphate => D-glycero-beta-D-manno-Heptose 1-phosphate. D-glycero-beta-D-manno-Heptose 1,7-bisphosphate + H2O <=> D-glycero-beta-D-manno-Heptose 1-phosphate + Orthophosphate (R05647, EC 3.1.3.82). Catalysed by D-glycero-D-manno-heptose 1,7-bisphosphate phosphatase: NTG6680_0556.
- CDP-4-dehydro-6-deoxy-D-glucose => CDP-4-dehydro-3,6-dideoxy-D-glucose. CDP-4-dehydro-3,6-dideoxy-D-glucose + NAD+ + H2O <=> CDP-4-dehydro-6-deoxy-D-glucose + NADH + H+ (R03391, EC 1.17.1.1). Catalysed by CDP-4-dehydro-6-deoxyglucose reductase, E3: ascD (NTG6680_0130).
- CDP-4-dehydro-6-deoxy-D-glucose => CDP-4-dehydro-3,6-dideoxy-D-glucose. CDP-4-dehydro-3,6-dideoxy-D-glucose + NADP+ + H2O <=> CDP-4-dehydro-6-deoxy-D-glucose + NADPH + H+ (R03392, EC 1.17.1.1). Catalysed by CDP-4-dehydro-6-deoxyglucose reductase, E3: ascD.
- D-glycero-alpha-D-manno-Heptose 1,7-bisphosphate => D-glycero-alpha-D-manno-Heptose 1-phosphate. D-glycero-alpha-D-manno-Heptose 1,7-bisphosphate + H2O <=> D-glycero-alpha-D-manno-Heptose 1-phosphate + Orthophosphate (R09771, EC 3.1.3.83). Catalysed by D-glycero-D-manno-heptose 1,7-bisphosphate phosphatase: NTG6680_0556.
- UDP-N-acetyl-alpha-D-glucosamine <=> UDP-N-acetyl-D-mannosamine (R00420, EC 5.1.3.14). Catalysed by UDP-N-acetylglucosamine 2-epimerase (non-hydrolysing): wecB (NTG6680_2277).
- UDP-glucose <=> UDP-alpha-D-galactose (R00291, EC 5.1.3.2). Catalysed by UDP-glucose 4-epimerase: galE (NTG6680_0453).
- D-Glucose 1-phosphate => ADP-glucose. ATP + D-Glucose 1-phosphate <=> Diphosphate + ADP-glucose (R00948, EC 2.7.7.27). Catalysed by glucose-1-phosphate adenylyltransferase: glgC (NTG6680_1762).
- alpha-D-Glucose 6-phosphate <=> D-Fructose 6-phosphate (R13199, EC 5.3.1.9). Catalysed by glucose-6-phosphate isomerase: pgi (NTG6680_1764).
- N-Acetyl-D-glucosamine => N-Acetyl-alpha-D-glucosamine 1-phosphate. N-Acetyl-D-glucosamine + ATP <=> N-Acetyl-alpha-D-glucosamine 1-phosphate + ADP (R08968, EC 2.7.1.162, 2.7.1.-). Catalysed by N-acetylmuramate 1-kinase: amgK.

Name of this pathway: Biosynthesis of nucleotide sugars - Candidatus Nitrotoga arctica
KEGG pathway narc01250
Class: Pathway map

[Modules complete in this genome]
- CMP-KDO biosynthesis, ribulose-5P => CMP-KDO (M00063)
- UDP-Glc biosynthesis, Glc => UDP-Glc (M00549)
- dTDP-L-Rha biosynthesis, Glc-1P => dTDP-L-Rha (M00793)
- UDP-GlcNAc biosynthesis, prokaryotes, Fru-6P => UDP-GlcNAc (M00909)
- UDP-MurNAc biosynthesis, Fru-6P => UDP-MurNAc (M00995)
- GDP-L-Fuc biosynthesis, GDP-Man => GDP-L-Fuc (M01016)
- UDP-GalNAcA biosynthesis, UDP-GlcNAc => UDP-GalNAcA (M01036)
- UDP-MurNAc biosynthesis, anhMurNAc => UDP-MurNAc (M00996)
- GDP-Man biosynthesis, Fru-6P => GDP-Man (M01000)
